KBase model GCF_000196135.1: Methane metabolism
Organism: Wolinella succinogenes DSM 1740
3 reactions and 3 genes.
The model file names no subsystems; reactions are grouped by the subsystem or pathway that their identifiers have in BiGG, VMH, KEGG or MetaCyc, so a group may be only a fragment of its pathway.

reaction | equation | compartment | EC | gene rule | PMID
rxn00545_c0: ATP:D-fructose-6-phosphate 1-phosphotransferase | ATP + D-fructose-6-phosphate <-> ADP + H+ + D-fructose-1,6-bisphosphate | cytosol | 2.7.1.11 | WS_RS04945 | -
rxn00549_c0: D-Fructose-1,6-bisphosphate 1-phosphohydrolase | H2O + D-fructose-1,6-bisphosphate -> Phosphate + D-fructose-6-phosphate | cytosol | 3.1.3.11 | WS_RS01090 | -
rxn00786_c0: D-fructose-1,6-bisphosphate D-glyceraldehyde-3-phosphate-lyase (glycerone-phosphate-forming) | D-fructose-1,6-bisphosphate <-> Glycerone-phosphate + Glyceraldehyde3-phosphate | cytosol | 4.1.2.13 | WS_RS06130 | -